One subsystem of AGORA2 Enterococcus casseliflavus EC20, a genome-scale metabolic model of Enterococcus casseliflavus EC20, version 2.01: 4 reactions and 9 genes.

- CDP-3,6-dideoxy-D-glucose ⇌ CDP-3,6-dideoxy-D-mannose in the cytosol. CDP-3,6-dideoxy-D-glucose 2-epimerase, encoded by ECBG_RS0104845 or WP_015508996.1 or ECBG_RS0114730 or WP_015509881.1.
- ADP + H+ + alpha-D-Ribose 5-phosphate ⇌ ADPribose + phosphate in the cytosol. ADP:D-ribose-5-phosphate adenylyltransferase, encoded by ECBG_RS0105975 or WP_008379620.1.
- ATP + alpha-D-Ribose 5-phosphate ⇌ ADP + H+ + D-Ribose 1,5-bisphosphate in the cytosol. ATP:D-ribose-5-phosphate 1-phosphotransferase, encoded by ECBG_RS0109820 or P0G38_RS02050 [WP_005227882.1].
- dTDP-glucose(2-) → dTDP-4-dehydro-6-deoxy-alpha-D-glucose(2-) + H2O in the cytosol. DTDPglucose 4, 6-Dehydratase (EC 4.2.1.46), encoded by ECBG_RS0101150.

Genes: ECBG_RS0104845, WP_015508996.1, ECBG_RS0114730, WP_015509881.1, ECBG_RS0105975, WP_008379620.1, ECBG_RS0109820, P0G38_RS02050, ECBG_RS0101150

Subsystem: Nucleotide sugar metabolism